Transport, Endoplasmic Reticular in Komagataella phaffii GS115
Subsystem of modelPP_Glucoseoxidase (edkerk/pcSecYeastSpecies), a genome-scale metabolic model of Komagataella phaffii GS115. It holds 15 reactions.
The model file names no subsystems; reactions are grouped by the subsystem or pathway that their identifiers have in BiGG, VMH, KEGG or MetaCyc, so a group may be only a fragment of its pathway.

reaction | equation | compartment | EC | gene rule | PMID
Glucose transport into ER | D-Glucose [cytoplasm] <=> D-Glucose [endoplasmic reticulum] | several | - | - | -
mannose efflux from endoplasmic reticulum | D-Mannose [endoplasmic reticulum] => D-Mannose [cytoplasm] | several | - | - | -
dolichol phosphate endoplasmic reticular transport via proton symport | H+ [cytoplasm] + Dolichyl phosphate [cytoplasm] <=> Dolichyl phosphate [endoplasmic reticulum] + H+ [endoplasmic reticulum] | several | - | - | -
mannan endoplasmic reticulum transport via diffusion | Mannan [cytoplasm] <=> Mannan [endoplasmic reticulum] | several | - | - | -
Pytosphingosine 1-phosphate transport into ER | Phytosphingosine 1-phosphate [cytoplasm] => Phytosphingosine 1-phosphate [endoplasmic reticulum] | several | - | - | -
sph1p transport | Sphinganine 1-phosphate [cytoplasm] => Sphinganine 1-phosphate [endoplasmic reticulum] | several | - | - | -
Ergosterol transport, ER | Ergosterol [endoplasmic reticulum] <=> Ergosterol [cytoplasm] | several | - | - | -
Ergosta-5,6,22,24,(28)-tetraen-3beta-ol endoplamic reticular transport | Ergosta-5,7,22,24,(28)-tetraen-3beta-ol [cytoplasm] <=> Ergosta-5,7,22,24,(28)-tetraen-3beta-ol [endoplasmic reticulum] | several | - | - | -
H2O endoplasmic reticulum transport | H2O [cytoplasm] <=> H2O [endoplasmic reticulum] | several | - | - | -
O2  transport, endoplasmic reticulum | Oxygen [cytoplasm] <=> Oxygen [endoplasmic reticulum] | several | - | - | -
Squalene-2,3-epoxide endoplamic reticular transport | (S)-2,3-Epoxysqualene [endoplasmic reticulum] <=> (S)-2,3-Epoxysqualene [cytoplasm] | several | - | - | -
squalene endoplamic reticular transport | Squalene [cytoplasm] <=> Squalene [endoplasmic reticulum] | several | - | - | -
COA transporter, endoplasmic reticulum | CoA [endoplasmic reticulum] <=> CoA [cytoplasm] | several | - | - | -
h2o2 transport (diffusion) | H2O2 [endoplasmic reticulum] <=> H2O2 [cytoplasm] | several | - | - | -
H+ transport to ER | H+ [cytoplasm] <=> H+ [endoplasmic reticulum] | several | - | - | -